Folate biosynthesis - Paenibacillus polymyxa Sb3-1
KEGG pathway ppoy00790
Organism: Paenibacillus polymyxa Sb3-1 (Prokaryotes > Bacteria > Bacilli > Paenibacillus)
Derived from the reference map by orthology, which does not show that the pathway is active here.
Class: Metabolism > Metabolism of cofactors and vitamins

Tetrahydrofolate biosynthesis, GTP => THF (module M00126, complete in this genome):
(1) GTP => Formamidopyrimidine nucleoside triphosphate. GTP + H2O <=> Formamidopyrimidine nucleoside triphosphate (R00428, EC 3.5.4.16). Catalysed by GTP cyclohydrolase IA: RE92_08030.
(2) Formamidopyrimidine nucleoside triphosphate => 2,5-Diaminopyrimidine nucleoside triphosphate. Formamidopyrimidine nucleoside triphosphate + H2O <=> 2,5-Diaminopyrimidine nucleoside triphosphate + Formate (R05046, EC 3.5.4.16). Catalysed by GTP cyclohydrolase IA: RE92_08030.
(3) 2,5-Diaminopyrimidine nucleoside triphosphate <=> 2,5-Diamino-6-(5'-triphosphoryl-3',4'-trihydroxy-2'-oxopentyl)-amino-4-oxopyrimidine (R05048, EC 3.5.4.16). Catalysed by GTP cyclohydrolase IA: RE92_08030.
(4) 2,5-Diamino-6-(5'-triphosphoryl-3',4'-trihydroxy-2'-oxopentyl)-amino-4-oxopyrimidine => 7,8-Dihydroneopterin 3'-triphosphate. 7,8-Dihydroneopterin 3'-triphosphate + H2O <=> 2,5-Diamino-6-(5'-triphosphoryl-3',4'-trihydroxy-2'-oxopentyl)-amino-4-oxopyrimidine (R04639, EC 3.5.4.16). Catalysed by GTP cyclohydrolase IA: RE92_08030.
(5) 7,8-Dihydroneopterin 3'-triphosphate => Dihydroneopterin phosphate. Reaction R04638. No gene is listed for this step.
(6) Dihydroneopterin phosphate => 7,8-Dihydroneopterin. Reaction R04621. No gene is listed for this step.
Alternative to steps 5-6: 7,8-Dihydroneopterin 3'-triphosphate => 7,8-Dihydroneopterin. 7,8-Dihydroneopterin 3'-triphosphate + 3 H2O <=> 7,8-Dihydroneopterin + 3 Orthophosphate (R04620, EC 3.1.3.1). Catalysed by alkaline phosphatase: RE92_05115, RE92_22425.
(7) 7,8-Dihydroneopterin => 6-(Hydroxymethyl)-7,8-dihydropterin. 7,8-Dihydroneopterin <=> Glycolaldehyde + 6-(Hydroxymethyl)-7,8-dihydropterin (R03504, EC 4.1.2.25). Catalysed by 7,8-dihydroneopterin aldolase/epimerase/oxygenase: RE92_11350.
(8) 6-(Hydroxymethyl)-7,8-dihydropterin => 6-Hydroxymethyl-7,8-dihydropterin diphosphate. ATP + 6-(Hydroxymethyl)-7,8-dihydropterin <=> AMP + 6-Hydroxymethyl-7,8-dihydropterin diphosphate (R03503, EC 2.7.6.3). Catalysed by 2-amino-4-hydroxy-6-hydroxymethyldihydropteridine diphosphokinase: RE92_11345.
(9) From the product of step 7: 6-(Hydroxymethyl)-7,8-dihydropterin => Dihydropteroate. 6-(Hydroxymethyl)-7,8-dihydropterin + 4-Aminobenzoate <=> Dihydropteroate + H2O (R03066, EC 2.5.1.15). Catalysed by dihydropteroate synthase: RE92_11355.
(10) From the product of step 8: 6-Hydroxymethyl-7,8-dihydropterin diphosphate => Dihydropteroate. 6-Hydroxymethyl-7,8-dihydropterin diphosphate + 4-Aminobenzoate <=> Diphosphate + Dihydropteroate (R03067, EC 2.5.1.15). Catalysed by dihydropteroate synthase: RE92_11355.
(11) Dihydropteroate => Dihydrofolate. ATP + Dihydropteroate + L-Glutamate <=> ADP + Orthophosphate + Dihydrofolate (R02237, EC 6.3.2.12, 6.3.2.17). Catalysed by dihydrofolate synthase / folylpolyglutamate synthase: RE92_17810.
(12) Dihydrofolate <=> Tetrahydrofolate. Tetrahydrofolate + NAD+ <=> Dihydrofolate + NADH + H+ (R00936, EC 1.5.1.3). Catalysed by dihydrofolate reductase: RE92_23215. Alternatively: Tetrahydrofolate + NADP+ <=> Dihydrofolate + NADPH + H+ (R00939, EC 1.5.1.3). Catalysed by dihydrofolate reductase: RE92_23215.

PreQ1 biosynthesis, GTP => 7-Aminomethyl-7-deazaguanine (module M00988, complete in this genome):
(1) GTP => Formamidopyrimidine nucleoside triphosphate. Reaction R00428 (RE92_08030), as in step 1 of module M00126.
(2) Formamidopyrimidine nucleoside triphosphate => 2,5-Diaminopyrimidine nucleoside triphosphate. Reaction R05046 (RE92_08030), as in step 2 of module M00126.
(3) 2,5-Diaminopyrimidine nucleoside triphosphate => 2,5-Diamino-6-(5'-triphosphoryl-3',4'-trihydroxy-2'-oxopentyl)-amino-4-oxopyrimidine. Reaction R05048 (RE92_08030), as in step 3 of module M00126.
(4) 2,5-Diamino-6-(5'-triphosphoryl-3',4'-trihydroxy-2'-oxopentyl)-amino-4-oxopyrimidine => 7,8-Dihydroneopterin 3'-triphosphate. Reaction R04639 (RE92_08030), as in step 4 of module M00126.
(5) 7,8-Dihydroneopterin 3'-triphosphate => 6-Carboxy-5,6,7,8-tetrahydropterin. 7,8-Dihydroneopterin 3'-triphosphate + H2O <=> 6-Carboxy-5,6,7,8-tetrahydropterin + Acetaldehyde + Triphosphate (R09959, EC 4.1.2.50). Catalysed by 6-pyruvoyltetrahydropterin/6-carboxytetrahydropterin synthase: RE92_06315.
(6) 6-Carboxy-5,6,7,8-tetrahydropterin => 7-Carboxy-7-carbaguanine. 6-Carboxy-5,6,7,8-tetrahydropterin <=> 7-Carboxy-7-carbaguanine + Ammonia (R10002, EC 4.3.99.3). Catalysed by 7-carboxy-7-deazaguanine synthase: RE92_06320.
(7) 7-Carboxy-7-carbaguanine => 7-Cyano-7-carbaguanine. 2 ATP + Ammonia + 7-Carboxy-7-carbaguanine <=> 2 AMP + 2 Diphosphate + 7-Cyano-7-carbaguanine (R09978, EC 6.3.4.20). Catalysed by 7-cyano-7-deazaguanine synthase: RE92_06310.
(8) 7-Cyano-7-carbaguanine => 7-Aminomethyl-7-carbaguanine. 7-Aminomethyl-7-carbaguanine + 2 NADP+ <=> 7-Cyano-7-carbaguanine + 2 NADPH + 2 H+ (R07605, EC 1.7.1.13). Catalysed by 7-cyano-7-deazaguanine reductase: RE92_06325.

Molybdenum cofactor biosynthesis, GTP => molybdenum cofactor (module M00880, complete in this genome):
(1) GTP => (8S)-3',8-Cyclo-7,8-dihydroguanosine 5'-triphosphate. GTP + S-Adenosyl-L-methionine + Reduced acceptor <=> (8S)-3',8-Cyclo-7,8-dihydroguanosine 5'-triphosphate + 5'-Deoxyadenosine + L-Methionine + Acceptor (R09394, EC 4.1.99.22). Catalysed by GTP 3',8-cyclase: RE92_19245, RE92_19725.
(2) (8S)-3',8-Cyclo-7,8-dihydroguanosine 5'-triphosphate => Precursor Z. (8S)-3',8-Cyclo-7,8-dihydroguanosine 5'-triphosphate + H2O <=> Precursor Z + Diphosphate (R11372, EC 4.6.1.17). Catalysed by cyclic pyranopterin monophosphate synthase: moaC (RE92_05785).
(3) Precursor Z => Molybdopterin. Precursor Z + 2 Thiocarboxy-[sulfur-carrier protein] <=> Molybdopterin + 2 Sulfur-carrier protein (R09395, EC 2.8.1.12). Catalysed by molybdopterin synthase catalytic subunit: RE92_19235; MoaE-MoaD fusion protein: RE92_19740.
(4) Molybdopterin => Adenylated molybdopterin. ATP + Molybdopterin <=> Diphosphate + Adenylated molybdopterin (R09726, EC 2.7.7.75). Catalysed by molybdopterin adenylyltransferase: RE92_01970; molybdopterin adenylyltransferase: RE92_05780.
(5) Adenylated molybdopterin => Molybdoenzyme molybdenum cofactor. Adenylated molybdopterin + Molybdate <=> Molybdoenzyme molybdenum cofactor + AMP + H2O (R09735, EC 2.10.1.1). Catalysed by molybdopterin molybdotransferase: RE92_23430.

Further reactions:
GTP => 2,5-Diamino-6-(5-phospho-D-ribosylamino)pyrimidin-4(3H)-one. GTP + 4 H2O <=> Formate + 2,5-Diamino-6-(5-phospho-D-ribosylamino)pyrimidin-4(3H)-one + 2 Orthophosphate (R00425, EC 3.5.4.25). Catalysed by GTP cyclohydrolase II: RE92_15345.
7,8-Dihydroneopterin 3'-triphosphate => 6-Pyruvoyltetrahydropterin. 7,8-Dihydroneopterin 3'-triphosphate <=> 6-Pyruvoyltetrahydropterin + Triphosphate (R04286, EC 4.2.3.12). Catalysed by 6-pyruvoyltetrahydropterin/6-carboxytetrahydropterin synthase: RE92_06315.
7,8-Dihydroneopterin => 7,8-Dihydroxanthopterin. 7,8-Dihydroneopterin + Oxygen <=> 7,8-Dihydroxanthopterin + Formate + Glycolaldehyde (R11037, EC 1.13.11.81). Catalysed by 7,8-dihydroneopterin aldolase/epimerase/oxygenase: RE92_11350.
7,8-Dihydroneopterin <=> 7,8-Dihydromonapterin (R11073, EC 5.1.99.8). Catalysed by 7,8-dihydroneopterin aldolase/epimerase/oxygenase: RE92_11350.
Dihydrofolate <=> Folate. Dihydrofolate + NAD+ <=> Folate + NADH + H+ (R02235, EC 1.5.1.3). Catalysed by dihydrofolate reductase: RE92_23215.
Folate => Tetrahydrofolate. Tetrahydrofolate + 2 NAD+ <=> Folate + 2 NADH + 2 H+ (R00937, EC 1.5.1.3). Catalysed by dihydrofolate reductase: RE92_23215.
Tetrahydrofolate <=> THF-L-glutamate. ATP + Tetrahydrofolate + L-Glutamate <=> ADP + Orthophosphate + THF-L-glutamate (R00942, EC 6.3.2.17). Catalysed by dihydrofolate synthase / folylpolyglutamate synthase: RE92_17810.
Folate => Tetrahydrofolate. Tetrahydrofolate + 2 NADP+ <=> Folate + 2 NADPH + 2 H+ (R00940, EC 1.5.1.3). Catalysed by dihydrofolate reductase: RE92_23215.
Dihydrofolate <=> Folate. Dihydrofolate + NADP+ <=> Folate + NADPH + H+ (R02236, EC 1.5.1.3). Catalysed by dihydrofolate reductase: RE92_23215.
4a-Hydroxytetrahydrobiopterin => Dihydrobiopterin. 4a-Hydroxytetrahydrobiopterin <=> Dihydrobiopterin + H2O (R04734, EC 4.2.1.96). Catalysed by 4a-hydroxytetrahydrobiopterin dehydratase: RE92_11175.
7,8-Dihydrobiopterin => Tetrahydrobiopterin. Tetrahydrobiopterin + NADP+ <=> 7,8-Dihydrobiopterin + NADPH + H+ (R11765, EC 1.5.1.3). Catalysed by dihydrofolate reductase: RE92_23215.
Molybdoenzyme molybdenum cofactor => Guanylyl molybdenum cofactor. Molybdoenzyme molybdenum cofactor + GTP <=> Guanylyl molybdenum cofactor + Diphosphate (R11581, EC 2.7.7.77). Catalysed by molybdenum cofactor guanylyltransferase: RE92_13820.
4-Amino-4-deoxychorismate => 4-Aminobenzoate. 4-Amino-4-deoxychorismate <=> 4-Aminobenzoate + Pyruvate (R05553, EC 4.1.3.38). Catalysed by 4-amino-4-deoxychorismate lyase: RE92_11360.
Chorismate => 4-Amino-4-deoxychorismate. Chorismate + 2 L-Glutamine + H2O <=> 4-Amino-4-deoxychorismate + 2 L-Glutamate + Ammonia (R12939, EC 2.6.1.123). Catalysed by 4-amino-4-deoxychorismate synthase (2-amino-4-deoxychorismate-forming) component II: RE92_11365; 4-amino-4-deoxychorismate synthase (2-amino-4-deoxychorismate-forming) component I: RE92_11370.
THF-polyglutamate <=> THF-polyglutamate. ATP + THF-polyglutamate(n) + L-Glutamate <=> ADP + Orthophosphate + THF-polyglutamate(n+1) (R04241, EC 6.3.2.17). Catalysed by dihydrofolate synthase / folylpolyglutamate synthase: RE92_17810.

Modules complete in this genome:
Tetrahydrofolate biosynthesis, GTP => THF (M00126)
Molybdenum cofactor biosynthesis, GTP => molybdenum cofactor (M00880)
PreQ1 biosynthesis, GTP => 7-Aminomethyl-7-deazaguanine (M00988)
